One subsystem of AGORA2 Cutibacterium acnes SK137, a genome-scale metabolic model of Cutibacterium acnes SK137, version 2.01: 18 reactions and 5 genes.

1. Hydrolysis of L-alanyl-L-aspartate, EC 3.4.11.23
   L-alanyl-L-aspartate + Water <=> L-alanine + L-aspartate  (cytosol)
   Genes: (HMPREF0675_RS09145 or HMPREF0675_RS03515) or HMPREF0675_RS03675 or (HMPREF0675_RS10495 or HMPREF0675_RS10500) or (HMPREF0675_RS10500 or HMPREF0675_RS10495)

2. Hydrolysis of L-alanyl-L-glutamine, EC 3.4.11.23
   L-alanyl-L-glutamine + Water <=> L-alanine + L-glutamine  (cytosol)
   Genes: (HMPREF0675_RS09145 or HMPREF0675_RS03515) or HMPREF0675_RS03675 or (HMPREF0675_RS10500 or HMPREF0675_RS10495) or (HMPREF0675_RS10495 or HMPREF0675_RS10500)

3. Hydrolysis of L-alanyl-L-glutamate, EC 3.4.11.23
   L-alanyl-L-glutamate + Water <=> L-alanine + L-glutamate  (cytosol)
   Genes: (HMPREF0675_RS09145 or HMPREF0675_RS03515) or HMPREF0675_RS03675 or (HMPREF0675_RS10500 or HMPREF0675_RS10495) or (HMPREF0675_RS10500 or HMPREF0675_RS10495)

4. Hydrolysis of L-alanylglycine, EC 3.4.11.23
   L-alanylglycine + Water <=> L-alanine + Glycine  (cytosol)
   Genes: (HMPREF0675_RS03515 or HMPREF0675_RS09145) or HMPREF0675_RS03675 or (HMPREF0675_RS10500 or HMPREF0675_RS10495) or (HMPREF0675_RS10495 or HMPREF0675_RS10500)

5. Hydrolysis of L-alanyl-L-histidine, EC 3.4.11.23
   L-alanyl-L-histidine + Water <=> L-alanine + L-histidine  (cytosol)
   Genes: (HMPREF0675_RS09145 or HMPREF0675_RS03515) or HMPREF0675_RS03675 or (HMPREF0675_RS10495 or HMPREF0675_RS10500) or (HMPREF0675_RS10495 or HMPREF0675_RS10500)

6. Hydrolysis of L-alanyl-L-leucine, EC 3.4.11.23
   L-alanyl-L-leucine + Water <=> L-alanine + L-leucine  (cytosol)
   Genes: (HMPREF0675_RS03515 or HMPREF0675_RS09145) or HMPREF0675_RS03675 or (HMPREF0675_RS10500 or HMPREF0675_RS10495) or (HMPREF0675_RS10495 or HMPREF0675_RS10500)

7. Hydrolysis of L-alanyl-L-threonine, EC 3.4.11.23
   L-alanyl-L-threonine + Water <=> L-alanine + L-threonine  (cytosol)
   Genes: (HMPREF0675_RS09145 or HMPREF0675_RS03515) or HMPREF0675_RS03675 or (HMPREF0675_RS10500 or HMPREF0675_RS10495) or (HMPREF0675_RS10495 or HMPREF0675_RS10500)

8. Hydrolysis of L-methionyl-L-alanine, EC 3.4.11.23
   Water + L-methionyl-L-alanine <=> L-alanine + L-methionine  (cytosol)
   Genes: (HMPREF0675_RS09145 or HMPREF0675_RS03515) or HMPREF0675_RS03675 or (HMPREF0675_RS10500 or HMPREF0675_RS10495) or (HMPREF0675_RS10500 or HMPREF0675_RS10495)

9. Hydrolysis of Glycyl-L-methionine, EC 3.4.11.23
   Glycyl-L-methionine + Water <=> Glycine + L-methionine  (cytosol)
   Genes: (HMPREF0675_RS03515 or HMPREF0675_RS09145) or HMPREF0675_RS03675 or (HMPREF0675_RS10495 or HMPREF0675_RS10500) or (HMPREF0675_RS10495 or HMPREF0675_RS10500)

10. Hydrolysis of Glycyl-L-asparagine, EC 3.4.11.23
   Glycyl-L-asparagine + Water <=> L-asparagine + Glycine  (cytosol)
   Genes: (HMPREF0675_RS03515 or HMPREF0675_RS09145) or HMPREF0675_RS03675 or (HMPREF0675_RS10500 or HMPREF0675_RS10495) or (HMPREF0675_RS10500 or HMPREF0675_RS10495)

11. Hydrolysis of Glycyl-L-aspartate, EC 3.4.11.23
   Glycyl-L-aspartate + Water <=> L-aspartate + Glycine  (cytosol)
   Genes: (HMPREF0675_RS03515 or HMPREF0675_RS09145) or HMPREF0675_RS03675 or (HMPREF0675_RS10495 or HMPREF0675_RS10500) or (HMPREF0675_RS10495 or HMPREF0675_RS10500)

12. Hydrolysis of Glycyl-L-glutamine, EC 3.4.11.23
   Glycyl-L-glutamine + Water <=> L-glutamine + Glycine  (cytosol)
   Genes: (HMPREF0675_RS09145 or HMPREF0675_RS03515) or HMPREF0675_RS03675 or (HMPREF0675_RS10495 or HMPREF0675_RS10500) or (HMPREF0675_RS10500 or HMPREF0675_RS10495)

13. Hydrolysis of Glycyl-L-glutamate, EC 3.4.11.23
   Glycyl-L-glutamate + Water <=> L-glutamate + Glycine  (cytosol)
   Genes: (HMPREF0675_RS03515 or HMPREF0675_RS09145) or HMPREF0675_RS03675 or (HMPREF0675_RS10500 or HMPREF0675_RS10495) or (HMPREF0675_RS10500 or HMPREF0675_RS10495)

14. Hydrolysis of Glycylleucine, EC 3.4.11.2
   Glycylleucine + Water <=> Glycine + L-leucine  (cytosol)
   Genes: (HMPREF0675_RS03515 or HMPREF0675_RS09145) or HMPREF0675_RS03675 or (HMPREF0675_RS10495 or HMPREF0675_RS10500) or (HMPREF0675_RS10495 or HMPREF0675_RS10500)

15. Hydrolysis of Glycylphenylalanine, EC 3.4.11.2
   Glycylphenylalanine + Water <=> Glycine + L-phenylalanine  (cytosol)
   Genes: (HMPREF0675_RS03515 or HMPREF0675_RS09145) or HMPREF0675_RS03675 or (HMPREF0675_RS10500 or HMPREF0675_RS10495) or (HMPREF0675_RS10500 or HMPREF0675_RS10495)

16. Hydrolysis of Prolylglycine, EC 3.4.13.18
   Glycylproline + Water <=> Glycine + L-proline  (cytosol)
   Genes: (HMPREF0675_RS03515 or HMPREF0675_RS09145) or HMPREF0675_RS03675 or (HMPREF0675_RS10500 or HMPREF0675_RS10495) or (HMPREF0675_RS10500 or HMPREF0675_RS10495)

17. Hydrolysis of Glycyl-L-tyrosine, EC 3.4.11.23
   Glycyl-L-tyrosine + Water <=> Glycine + L-tyrosine  (cytosol)
   Genes: (HMPREF0675_RS03515 or HMPREF0675_RS09145) or HMPREF0675_RS03675 or (HMPREF0675_RS10495 or HMPREF0675_RS10500) or (HMPREF0675_RS10500 or HMPREF0675_RS10495)

18. Gly-Cys aminopeptidase
   Gly-Cys + Water => L-cysteine + Glycine  (cytosol)
   Genes: (HMPREF0675_RS03515 or HMPREF0675_RS09145) or HMPREF0675_RS03675 or (HMPREF0675_RS10500 or HMPREF0675_RS10495) or (HMPREF0675_RS10495 or HMPREF0675_RS10500)

Subsystem: Peptide metabolism